Glycine, serine and threonine metabolism in an organism or community that the file does not name
Subsystem of SRR9222396.asm1 (Gibbons-Lab/2021_microbiome_course_data), a genome-scale metabolic model of an organism or community that the file does not name. It holds 5 reactions and 8 genes.
The model file names no subsystems; reactions are grouped by the subsystem or pathway that their identifiers have in BiGG, VMH, KEGG or MetaCyc, so a group may be only a fragment of its pathway.

1. CHOLD3
   Choline + NADP+ => Betaine aldehyde + H+ + NADPH  (cytosol)
   Genes: k141_138_21 or k141_147_2

2. Betaine-aldehyde dehydrogenase (BETALDHx), EC 1.2.1.8
   Betaine aldehyde + H2O + NAD+ => Glycine betaine + 2 H+ + NADH  (cytosol)
   Genes: k141_156_15 or k141_173_9

3. L-cysteine (CYS), EC 4.2.1.22, 4.4.1.1
   Hydrogen sulfide + L-Serine <=> L-Cysteine + H2O  (cytosol)
   Genes: k141_174_32

4. Serine racemase (SERR), EC 5.1.1.10, 5.1.1.18
   L-Serine <=> D-Serine  (cytosol)
   Genes: k141_204_84 or k141_63_14

5. L-serine ammonia-lyase (SER_AL), EC 4.3.1.15, 4.3.1.17, 4.3.1.19
   L-Serine => H+ + Ammonia + Pyruvate  (cytosol)
   Genes: k141_246_90